Biotin metabolism in Escherichia coli EC1738
Subsystem of AGORA2 Escherichia coli EC1738, a genome-scale metabolic model of Escherichia coli EC1738, version 2.01. It holds 19 reactions and 13 genes.

reaction | equation | compartment | EC | gene rule | PMID
AOXSr: 8-amino-7-oxononanoate synthase | L-alanine + proton + Pimeloyl-CoA <=> 8-Amino-7-oxononanoate + Carbon dioxide + Coenzyme A | cytosol | 2.3.1.47 | - | -
AMAOTr: adenosylmethionine-8-amino-7-oxononanoate transaminase | 8-Amino-7-oxononanoate + S-Adenosyl-L-methionine <=> S-Adenosyl-4-methylthio-2-oxobutanoate + 7,8-Diaminononanoate | cytosol | 2.6.1.62 | 1005535.3.1012.peg | -
DBTS: dethiobiotin synthase | ATP + Carbon dioxide + 7,8-Diaminononanoate => ADP + Dethiobiotin + 3 proton + hydrogenphosphate | cytosol | 6.3.3.3 | 1005535.3.1016.peg or 1005535.3.2373.peg | -
BTS4: Biotin synthase | S-Adenosyl-L-methionine + Dethiobiotin + Sulfur => Biotin + 5-Deoxyadenosine + proton + L-methionine | cytosol | 2.8.1.6 | 1005535.3.1013.peg | -
BAAH: Biotin-amide amidohydrolase | Biotin amide + Water <=> Biotin + Ammonium | cytosol | - | ECEC1738_RS25030 or WP_001301638.1 | -
BSORx: Biotin sulfoxide reductase | d-biotin d-sulfoxide + proton + Nicotinamide adenine dinucleotide - reduced => Biotin + Water + Nicotinamide adenine dinucleotide | cytosol | 1.-.-.- | ECEC1738_RS03935 or WP_000185340.1 | -
BSORy: Biotin sulfoxide reductase | d-biotin d-sulfoxide + proton + Nicotinamide adenine dinucleotide phosphate - reduced => Biotin + Water + Nicotinamide adenine dinucleotide phosphate | cytosol | 1.-.-.- | ECEC1738_RS03935 or WP_000185340.1 | -
BTNCLi: biotin-carboxyl-carrier-protein:carbon-dioxide ligase (ADP-forming) | Holocarboxylase (biotin covalent bound to Lys residue of apoC) + ATP + Bicarbonate => ADP + Carboxybiotin-carboxyl-carrier protein + proton + hydrogenphosphate | cytosol | - | (unknown gene and ECEC1738_RS05495 and ECEC1738_RS02145 and ECEC1738_RS05490) or WP_000815575.1 | -
BTND1: Biotinidase (Biotin) | Biocytin + Water => Biotin + L-lysine | cytosol | 3.5.1.12 | WP_001301638.1 or ECEC1738_RS25030 | -
MALCOAMT: Malonyl-CoA methyltransferase BioC | S-Adenosyl-L-methionine + Malonyl-CoA => S-Adenosyl-L-homocysteine + Malonyl-CoA methyl ester | cytosol | 2.1.1.197 | - | -
MALCOACD: Malonyl-CoA condensation catalyzed by FabH | proton + Malonyl-[acyl-carrier protein] + Malonyl-CoA methyl ester => 3-ketoglutaryl-ACP methyl ester + Carbon dioxide + Coenzyme A | cytosol | - | - | -
3OAACPR1: 3-ketoacyl-ACP-reductase (FabG) | 3-ketoglutaryl-ACP methyl ester + proton + Nicotinamide adenine dinucleotide phosphate - reduced => 3-hydroxyglutaryl-ACP methyl ester + Nicotinamide adenine dinucleotide phosphate | cytosol | - | - | -
3HACPR1: 3-hydroxyacyl-ACP-dehydratase (FabZ) | 3-hydroxyglutaryl-ACP methyl ester => Enoylglutaryl-ACP methyl ester + Water | cytosol | - | - | -
EACPR1: Enoyl-ACP-reductase (FabI) | Enoylglutaryl-ACP methyl ester + proton + Nicotinamide adenine dinucleotide phosphate - reduced => Glutaryl-ACP methyl ester + Nicotinamide adenine dinucleotide phosphate | cytosol | - | - | -
GACPCD: Glutaryl-ACP condensation catalyzed by FabB or FabF | Glutaryl-ACP methyl ester + proton + Malonyl-[acyl-carrier protein] => 3-ketopimeloyl-ACP methyl ester + acyl carrier protein + Carbon dioxide | cytosol | - | - | -
3OAACPR2: 3-ketoacyl-ACP-reductase (FabG) | 3-ketopimeloyl-ACP methyl ester + proton + Nicotinamide adenine dinucleotide phosphate - reduced => 3-hydroxypimeloyl-ACP methyl ester + Nicotinamide adenine dinucleotide phosphate | cytosol | - | - | -
3HACPR2: 3-hydroxyacyl-ACP-dehydratase (FabZ) | 3-hydroxypimeloyl-ACP methyl ester => Enoylpimeloyl-ACP methyl ester + Water | cytosol | - | - | -
EACPR2: Enoyl-ACP-reductase (FabI) | Enoylpimeloyl-ACP methyl ester + proton + Nicotinamide adenine dinucleotide phosphate - reduced => Nicotinamide adenine dinucleotide phosphate + Pimeloyl-ACP methyl ester | cytosol | - | - | -
PMACPME: Cleavage of ester from pimeloyl-ACP methyl ester (BioH) | Water + Pimeloyl-ACP methyl ester => proton + methanol + Pimeloyl-ACP | cytosol | 3.1.1.85 | 1005535.3.4469_4.peg | -